One subsystem of KBase model GCF_000759475.1, a genome-scale metabolic model of Pantoea rwandensis: 13 reactions and 10 genes.
The model file names no subsystems; reactions are grouped by the subsystem or pathway that their identifiers have in BiGG, VMH, KEGG or MetaCyc, so a group may be only a fragment of its pathway.

1. chorismate:L-glutamine aminotransferase, EC 2.6.1.85
   L-Glutamine + Chorismate ⇌ L-Glutamate + ADC  (cytosol)
   Genes: LH22_RS03870 or LH22_RS11520 or LH22_RS11155

2. 7,8-dihydropteroate:L-glutamate ligase (ADP-forming), EC 6.3.2.12, 6.3.2.17
   ATP + L-Glutamate + Dihydropteroate → ADP + Phosphate + H+ + Dihydrofolate  (cytosol)
   Genes: LH22_RS08605

3. Tetrahydrofolate:L-glutamate gamma-ligase (ADP-forming), EC 6.3.2.17
   ATP + L-Glutamate + Tetrahydrofolate → ADP + Phosphate + H+ + THF-L-glutamate  (cytosol)
   Genes: LH22_RS08605

4. 4-amino-4-deoxychorismate pyruvate-lyase, EC 4.1.3.38
   ADC → Pyruvate + H+ + ABEE  (cytosol)
   Genes: LH22_RS14330

5. 2-amino-4-hydroxy-6-hydroxymethyl-7,8-dihydropteridine-diphosphate:4-aminobenzoate 2-amino-4-hydroxydihydropteridine-6-methenyltransferase, EC 2.5.1.15
   ABEE + 2-Amino-4-hydroxy-6-hydroxymethyl-7-8-dihydropteridinediphosphate → PPi + H+ + Dihydropteroate  (cytosol)
   Genes: LH22_RS19210

6. 2-amino-4-hydroxy-6-hydroxymethyl-7,8-dihydropteridine:4-aminobenzoate 2-amino-4-hydroxydihydropteridine-6-methenyltransferase, EC 2.5.1.15
   ABEE + 6-hydroxymethyl dihydropterin ⇌ H2O + Dihydropteroate  (cytosol)
   Genes: LH22_RS19210

7. GTP 8,9-hydrolase, EC 3.5.4.16
   H2O + GTP → Formamidopyrimidine nucleoside triphosphate  (cytosol)
   Genes: LH22_RS09100

8. formamidopyrimidine nucleoside triphosphate amidohydrolase, EC 3.5.4.16
   H2O + Formamidopyrimidine nucleoside triphosphate ⇌ Formate + H+ + 2,5-Diaminopyrimidine nucleoside triphosphate  (cytosol)
   Genes: LH22_RS09100

9. 2,5-Diaminopyrimidine nucleoside triphosphate mutase, EC 3.5.4.16
   2,5-Diaminopyrimidine nucleoside triphosphate ⇌ 2,5-Diamino-6-(5'-triphosphoryl-3',4'-trihydroxy-2'-oxopentyl)- amino-4-oxopyrimidine  (cytosol)
   Genes: LH22_RS09100

10. 2-Amino-4-hydroxy-6-(erythro-1,2,3-trihydroxypropyl) dihydropteridine triphosphate hydrolase, EC 3.5.4.16
   2,5-Diamino-6-(5'-triphosphoryl-3',4'-trihydroxy-2'-oxopentyl)- amino-4-oxopyrimidine → H2O + 7,8-Dihydroneopterin 3'-triphosphate  (cytosol)
   Genes: LH22_RS09100

11. 2-Amino-4-hydroxy-6-(erythro-1,2,3-trihydroxypropyl) dihydropteridine triphosphate phosphohydrolase (alkaline optimum), EC 3.1.3.1
   3 H2O + 7,8-Dihydroneopterin 3'-triphosphate → 3 Phosphate + 3 H+ + Dihydroneopterin  (cytosol)
   Genes: LH22_RS10585

12. 2-amino-4-hydroxy-6-(D-erythro-1,2,3-trihydroxypropyl)-7,8-dihydropteridine glycolaldehyde-lyase, EC 4.1.2.25
   Dihydroneopterin ⇌ Glycolaldehyde + 6-hydroxymethyl dihydropterin  (cytosol)
   Genes: LH22_RS05240

13. ATP:2-amino-4-hydroxy-6-hydroxymethyl-7,8-dihydropteridine 6'-pyrophosphotransferase, EC 2.7.6.3
   ATP + 6-hydroxymethyl dihydropterin ⇌ AMP + H+ + 2-Amino-4-hydroxy-6-hydroxymethyl-7-8-dihydropteridinediphosphate  (cytosol)
   Genes: LH22_RS18095

Genes: LH22_RS19210, LH22_RS05240, LH22_RS09100, LH22_RS18095, LH22_RS10585, LH22_RS14330, LH22_RS03870, LH22_RS11520, LH22_RS11155, LH22_RS08605

Subsystem: Folate biosynthesis